Phenylalanine, tyrosine and tryptophan biosynthesis in an organism or community that the file does not name
Subsystem of Model Exported from COBRA Toolbox (emilpaulitz/PCM), a genome-scale metabolic model of an organism or community that the file does not name. It holds 46 reactions and 21 genes.

1. AGN dehydratase, EC 4.2.1.91
   H+, proton + Arogenate + 1.7 prot_G00218 => H2O, water + CO2, carbon dioxide + Phenylalanine  (chloroplast)
   Genes: ATTsu_0_1G17090

2. chorismate pyruvate-lyase (amino-accepting; anthranilate-forming) (reversible), EC 4.1.3.27
   H2O, water + Pyruvate + H+, proton + Anthranilate + 12.1906 prot_G00369 => Chorismate + Ammonia  (chloroplast)
   Genes: ATTsu_0_1G32930

3. chorismate pyruvate-lyase (amino-accepting; anthranilate-forming), EC 4.1.3.27
   Chorismate + Ammonia + 12.1906 prot_G00369 => H2O, water + Pyruvate + H+, proton + Anthranilate  (chloroplast)
   Genes: ATTsu_0_1G32930

4. chorismate pyruvate-lyase (amino-accepting; anthranilate-forming) (reversible), EC 4.1.3.27
   H2O, water + Pyruvate + H+, proton + Anthranilate + 12.1614 prot_G01385 => Chorismate + Ammonia  (chloroplast)
   Genes: ATTsu_0_5G56700

5. chorismate pyruvate-lyase (amino-accepting; anthranilate-forming), EC 4.1.3.27
   Chorismate + Ammonia + 12.1614 prot_G01385 => H2O, water + Pyruvate + H+, proton + Anthranilate  (chloroplast)
   Genes: ATTsu_0_5G56700

6. prephenate hydro-lyase (decarboxylating; phenylpyruvate-forming) (reversible), EC 4.2.1.91, 4.2.1.51
   H2O, water + Phenylpyruvate + CO2, carbon dioxide + 1.7 prot_G00218 => H+, proton + Prephenate  (chloroplast)
   Genes: ATTsu_0_1G17090

7. AGN dehydratase, EC 4.2.1.91
   H+, proton + Arogenate + 1.75027 prot_G00590 => H2O, water + CO2, carbon dioxide + Phenylalanine  (chloroplast)
   Genes: ATTsu_0_2G27260

8. prephenate hydro-lyase (decarboxylating; phenylpyruvate-forming) (reversible), EC 4.2.1.91, 4.2.1.51
   H2O, water + Phenylpyruvate + CO2, carbon dioxide + 1.75027 prot_G00590 => H+, proton + Prephenate  (chloroplast)
   Genes: ATTsu_0_2G27260

9. AGN dehydratase, EC 4.2.1.91
   H+, proton + Arogenate + 1.6036 prot_G00687 => H2O, water + CO2, carbon dioxide + Phenylalanine  (chloroplast)
   Genes: ATTsu_0_3G17000

10. prephenate hydro-lyase (decarboxylating; phenylpyruvate-forming) (reversible), EC 4.2.1.91, 4.2.1.51
   H2O, water + Phenylpyruvate + CO2, carbon dioxide + 1.6036 prot_G00687 => H+, proton + Prephenate  (chloroplast)
   Genes: ATTsu_0_3G17000

11. AGN dehydratase, EC 4.2.1.91
   H+, proton + Arogenate + 1.74148 prot_G01530 => H2O, water + CO2, carbon dioxide + Phenylalanine  (chloroplast)
   Genes: ATTsu_0_5G29530

12. prephenate hydro-lyase (decarboxylating; phenylpyruvate-forming) (reversible), EC 4.2.1.91, 4.2.1.51
   H2O, water + Phenylpyruvate + CO2, carbon dioxide + 1.74148 prot_G01530 => H+, proton + Prephenate  (chloroplast)
   Genes: ATTsu_0_5G29530

13. prephenate hydro-lyase (decarboxylating; phenylpyruvate-forming), EC 4.2.1.91, 4.2.1.51
   H+, proton + Prephenate + 64.8125 prot_G00218 => H2O, water + Phenylpyruvate + CO2, carbon dioxide  (chloroplast)
   Genes: ATTsu_0_1G17090

14. L-Phenylalanine:2-oxoglutarate aminotransferase (reversible), EC 2.6.1.1, 2.6.1.9
   Glutamate + Phenylpyruvate + 0.0205236 prot_G00598 => alpha-Ketoglutarate, 2-Oxoglutarate + Phenylalanine  (chloroplast)
   Genes: ATTsu_0_2G22060

15. L-Phenylalanine:2-oxoglutarate aminotransferase, EC 2.6.1.1, 2.6.1.9
   alpha-Ketoglutarate, 2-Oxoglutarate + Phenylalanine + 0.0205236 prot_G00598 => Glutamate + Phenylpyruvate  (chloroplast)
   Genes: ATTsu_0_2G22060

16. L-Phenylalanine:2-oxoglutarate aminotransferase (reversible), EC 2.6.1.1, 2.6.1.9
   Glutamate + Phenylpyruvate + 0.0206335 prot_G01001 => alpha-Ketoglutarate, 2-Oxoglutarate + Phenylalanine  (chloroplast)
   Genes: ATTsu_0_4G39200

17. L-Phenylalanine:2-oxoglutarate aminotransferase, EC 2.6.1.1, 2.6.1.9
   alpha-Ketoglutarate, 2-Oxoglutarate + Phenylalanine + 0.0206335 prot_G01001 => Glutamate + Phenylpyruvate  (chloroplast)
   Genes: ATTsu_0_4G39200

18. L-arogenate:2-oxoglutarate aminotransferase (reversible), EC 2.6.1.79
   Glutamate + Prephenate + 0.196343 prot_G00598 => alpha-Ketoglutarate, 2-Oxoglutarate + Arogenate  (chloroplast)
   Genes: ATTsu_0_2G22060

19. L-arogenate:2-oxoglutarate aminotransferase, EC 2.6.1.79
   alpha-Ketoglutarate, 2-Oxoglutarate + Arogenate + 0.0589028 prot_G00598 => Glutamate + Prephenate  (chloroplast)
   Genes: ATTsu_0_2G22060

20. prephenate hydro-lyase (decarboxylating; phenylpyruvate-forming), EC 4.2.1.91, 4.2.1.51
   H+, proton + Prephenate + 66.7292 prot_G00590 => H2O, water + Phenylpyruvate + CO2, carbon dioxide  (chloroplast)
   Genes: ATTsu_0_2G27260

21. prephenate hydro-lyase (decarboxylating; phenylpyruvate-forming), EC 4.2.1.91, 4.2.1.51
   H+, proton + Prephenate + 61.1372 prot_G00687 => H2O, water + Phenylpyruvate + CO2, carbon dioxide  (chloroplast)
   Genes: ATTsu_0_3G17000

22. prephenate hydro-lyase (decarboxylating; phenylpyruvate-forming), EC 4.2.1.91, 4.2.1.51
   H+, proton + Prephenate + 66.3941 prot_G01530 => H2O, water + Phenylpyruvate + CO2, carbon dioxide  (chloroplast)
   Genes: ATTsu_0_5G29530

23. Chorismate pyruvatemutase (reversible), EC 5.4.99.5
   Prephenate + 9.47732e-05 prot_G00847 => Chorismate  (chloroplast)
   Genes: ATTsu_0_3G38100

24. Chorismate pyruvate-lyase (amino-accepting), EC 4.1.3.27
   Glutamine + Chorismate + 31.5484 prot_A0A1I9LMN9 + 12.1906 prot_G00369 + 28.0575 prot_G00483 => Pyruvate + Glutamate + H+, proton + Anthranilate  (chloroplast)
   Genes: ATTsu_0_1G32930 and ATTsu_0_2G28990 and At3g55870
   Note: GPR curated from Uniprot stating that this enzyme is aheterotetramer, and a phylogenetic tree from an MSA of allgenes from KEGG associated to this reaction to find out whichof the genes not manually curated in Uniprot is an isoform ofwhich manually curated subunit.

25. prephenate:NADP+ oxidoreductase(decarboxylating), EC 1.3.1.13
   NADP+ + H+, proton + Prephenate + 0.447799 prot_standard => NADPH + 3-(4-Hydroxyphenyl)pyruvate + CO2, carbon dioxide  (chloroplast)
   Note: Imported from aragem model, gpr from Uniprot

26. (1S,2R)-1-C-(indol-3-yl)glycerol 3-phosphate D-glyceraldehyde-3-phosphate-lyase (reversible), EC 4.2.1.20, 4.1.2.8
   2 H+, proton + Glyceraldehyde 3-phosphate + Indole + 1095.28 prot_G00784 + 1712.74 prot_G01083 => Indoleglycerol phosphate  (chloroplast)
   Genes: ATTsu_0_3G50280 and ATTsu_0_4G34320

27. (1S,2R)-1-C-(indol-3-yl)glycerol 3-phosphate D-glyceraldehyde-3-phosphate-lyase, EC 4.2.1.20, 4.1.2.8
   Indoleglycerol phosphate + 494.642 prot_G00784 + 773.495 prot_G01083 => 2 H+, proton + Glyceraldehyde 3-phosphate + Indole  (chloroplast)
   Genes: ATTsu_0_3G50280 and ATTsu_0_4G34320

28. (1S,2R)-1-C-(indol-3-yl)glycerol 3-phosphate D-glyceraldehyde-3-phosphate-lyase (reversible), EC 4.2.1.20, 4.1.2.8
   2 H+, proton + Glyceraldehyde 3-phosphate + Indole + 1095.28 prot_G00784 + 1683.57 prot_G01221 => Indoleglycerol phosphate  (chloroplast)
   Genes: ATTsu_0_3G50280 and ATTsu_0_5G53690

29. (1S,2R)-1-C-(indol-3-yl)glycerol 3-phosphate D-glyceraldehyde-3-phosphate-lyase, EC 4.2.1.20, 4.1.2.8
   Indoleglycerol phosphate + 494.642 prot_G00784 + 760.323 prot_G01221 => 2 H+, proton + Glyceraldehyde 3-phosphate + Indole  (chloroplast)
   Genes: ATTsu_0_3G50280 and ATTsu_0_5G53690

30. N-(5-Phospho-beta-D-ribosyl)anthranilate ketol-isomerase, EC 5.3.1.24
   3 H+, proton + N-(5-Phospho-D-ribosyl)anthranilate + 0.0526944 prot_G00402 => 1-(2-Carboxyphenylamino)-1-deoxy-D-ribulose 5-phosphate  (chloroplast)
   Genes: ATTsu_0_1G16630

31. 1-(2-Carboxyphenylamino)-1-deoxy-D-ribulose-5-phosphate carboxy-lyase(cyclizing), EC 4.1.1.48
   1-(2-Carboxyphenylamino)-1-deoxy-D-ribulose 5-phosphate + 0.447799 prot_standard => H2O, water + Indoleglycerol phosphate + CO2, carbon dioxide  (chloroplast)

32. L-serine hydro-lyase [adding 1-C-(indol-3-yl)glycerol 3-phosphate; L-tryptophan and glyceraldehyde-3-phosphate-forming], EC 4.2.1.20
   Indoleglycerol phosphate + Serine + 127.782 prot_G00784 + 199.819 prot_G01083 => H2O, water + L-Tryptophan + 2 H+, proton + Glyceraldehyde 3-phosphate  (chloroplast)
   Genes: ATTsu_0_3G50280 and ATTsu_0_4G34320

33. N-(5-Phospho-beta-D-ribosyl)anthranilate ketol-isomerase, EC 5.3.1.24
   3 H+, proton + N-(5-Phospho-D-ribosyl)anthranilate + 0.0587393 prot_G00288 => 1-(2-Carboxyphenylamino)-1-deoxy-D-ribulose 5-phosphate  (chloroplast)
   Genes: ATTsu_0_1G36260

34. N-(5-Phospho-beta-D-ribosyl)anthranilate ketol-isomerase, EC 5.3.1.24
   3 H+, proton + N-(5-Phospho-D-ribosyl)anthranilate + 0.0526645 prot_G01437 => 1-(2-Carboxyphenylamino)-1-deoxy-D-ribulose 5-phosphate  (chloroplast)
   Genes: ATTsu_0_5G14420

35. L-serine hydro-lyase [adding 1-C-(indol-3-yl)glycerol 3-phosphate; L-tryptophan and glyceraldehyde-3-phosphate-forming], EC 4.2.1.20
   Indoleglycerol phosphate + Serine + 127.782 prot_G00784 + 196.417 prot_G01221 => H2O, water + L-Tryptophan + 2 H+, proton + Glyceraldehyde 3-phosphate  (chloroplast)
   Genes: ATTsu_0_3G50280 and ATTsu_0_5G53690

36. L-serine hydro-lyase (adding indole; L-tryptophan-forming), EC 4.2.1.20
   Indole + Serine + 1095.28 prot_G00784 + 1712.74 prot_G01083 => H2O, water + L-Tryptophan  (chloroplast)
   Genes: ATTsu_0_3G50280 and ATTsu_0_4G34320

37. L-serine hydro-lyase (adding indole; L-tryptophan-forming), EC 4.2.1.20
   Indole + Serine + 1095.28 prot_G00784 + 1683.57 prot_G01221 => H2O, water + L-Tryptophan  (chloroplast)
   Genes: ATTsu_0_3G50280 and ATTsu_0_5G53690

38. N-(5-Phospho-D-ribosyl)anthranilate:pyrophosphate phosphoribosyl-transferase (reversible), EC 2.4.2.18
   Anthranilate + 5-Phosphoribosyl 1-pyrophosphate + 2.42304 prot_G01498 => Diphosphate, Pyrophosphate + N-(5-Phospho-D-ribosyl)anthranilate  (chloroplast)
   Genes: ATTsu_0_5G25720

39. N-(5-Phospho-D-ribosyl)anthranilate:pyrophosphate phosphoribosyl-transferase, EC 2.4.2.18
   Diphosphate, Pyrophosphate + N-(5-Phospho-D-ribosyl)anthranilate + 2.42304 prot_G01498 => Anthranilate + 5-Phosphoribosyl 1-pyrophosphate  (chloroplast)
   Genes: ATTsu_0_5G25720

40. Chorismate pyruvate-lyase (amino-accepting), EC 4.1.3.27
   Glutamine + Chorismate + 12.1906 prot_G00369 + 28.0575 prot_G00483 + 31.7586 prot_P32068 => Pyruvate + Glutamate + H+, proton + Anthranilate  (chloroplast)
   Genes: ATTsu_0_1G32930 and ATTsu_0_2G28990 and At5g05730
   Note: GPR curated from Uniprot stating that this enzyme is aheterotetramer, and a phylogenetic tree from an MSA of allgenes from KEGG associated to this reaction to find out whichof the genes not manually curated in Uniprot is an isoform ofwhich manually curated subunit.

41. Chorismate pyruvate-lyase (amino-accepting), EC 4.1.3.27
   Glutamine + Chorismate + 31.5484 prot_A0A1I9LMN9 + 28.0575 prot_G00483 + 12.1614 prot_G01385 => Pyruvate + Glutamate + H+, proton + Anthranilate  (chloroplast)
   Genes: ATTsu_0_2G28990 and ATTsu_0_5G56700 and At3g55870
   Note: GPR curated from Uniprot stating that this enzyme is aheterotetramer, and a phylogenetic tree from an MSA of allgenes from KEGG associated to this reaction to find out whichof the genes not manually curated in Uniprot is an isoform ofwhich manually curated subunit.

42. Chorismate pyruvate-lyase (amino-accepting), EC 4.1.3.27
   Glutamine + Chorismate + 28.0575 prot_G00483 + 12.1614 prot_G01385 + 31.7586 prot_P32068 => Pyruvate + Glutamate + H+, proton + Anthranilate  (chloroplast)
   Genes: ATTsu_0_2G28990 and ATTsu_0_5G56700 and At5g05730
   Note: GPR curated from Uniprot stating that this enzyme is aheterotetramer, and a phylogenetic tree from an MSA of allgenes from KEGG associated to this reaction to find out whichof the genes not manually curated in Uniprot is an isoform ofwhich manually curated subunit.

43. Chorismate pyruvatemutase, EC 5.4.99.5
   Chorismate + 2.43769e-05 prot_G00847 => Prephenate  (chloroplast)
   Genes: ATTsu_0_3G38100

44. L-arogenate:2-oxoglutarate aminotransferase (reversible), EC 2.6.1.57, 2.6.1.78
   Aspartate + Prephenate + 0.217949 prot_Q9SIE1 => Oxaloacetate + Arogenate  (chloroplast)
   Genes: At2g22250
   Note: Imported from aragem model, gpr from Uniprot

45. L-arogenate:2-oxoglutarate aminotransferase, EC 2.6.1.57, 2.6.1.78
   Oxaloacetate + Arogenate + 0.0283333 prot_Q9SIE1 => Aspartate + Prephenate  (chloroplast)
   Genes: At2g22250
   Note: Imported from aragem model, gpr from Uniprot

46. L-arogenate:NADP+ oxidoreductase, EC 1.3.1.78
   NADP+ + Arogenate + 0.111778 prot_G00231 => NADPH + L-Tyrosine + CO2, carbon dioxide  (chloroplast)
   Genes: ATTsu_0_1G24510

Genes: ATTsu_0_1G17090, ATTsu_0_2G27260, ATTsu_0_3G17000, ATTsu_0_5G29530, ATTsu_0_3G50280, ATTsu_0_4G34320, ATTsu_0_5G53690, ATTsu_0_2G22060, ATTsu_0_4G39200, ATTsu_0_1G24510, ATTsu_0_1G32930, ATTsu_0_5G56700, ATTsu_0_2G28990, At3g55870, At5g05730, ATTsu_0_5G25720, ATTsu_0_3G38100, At2g22250, ATTsu_0_1G16630, ATTsu_0_1G36260, ATTsu_0_5G14420